One subsystem of carve_LBmedium_Btheta (inestm28/BioinformaticsDissertation2022), a genome-scale metabolic model of an organism or community that the file does not name: 4 reactions and 3 genes.
The model file names no subsystems; reactions are grouped by the subsystem or pathway that their identifiers have in BiGG, VMH, KEGG or MetaCyc, so a group may be only a fragment of its pathway.

1. Alpha-glucuronidase, de-branching xylan
   H2O + Xylan (4 backbone units, 1 glcur side chain) ⇌ D-Glucuronate + Xylotetraose  (cytosol)
   Genes: WP_011108401.1

2. Exo-xylosidase
   3 H2O + Xylotetraose ⇌ 4 D-Xylose  (cytosol)
   Genes: WP_011108762.1 or WP_225011843.1

3. Exo-xylosidase
   2 H2O + Xylotriose ⇌ 3 D-Xylose  (cytosol)
   Genes: WP_011108762.1 or WP_225011843.1

4. Exo-xylosidase
   H2O + Xylobiose ⇌ 2 D-Xylose  (cytosol)
   Genes: WP_011108762.1 or WP_225011843.1

Subsystem: Xylan Metabolism